One subsystem of AGORA2 Escherichia coli P0299917 5, a genome-scale metabolic model of Escherichia coli P0299917 5, version 2.01: 12 reactions and 9 genes.

1. ATP phosphoribosyltransferase, EC 2.4.2.17
   ATP + 5-Phospho-alpha-D-ribose 1-diphosphate => Diphosphate + 1-(5-Phosphoribosyl)-ATP  (cytosol)
   Genes: 1116051.3.2309_1.peg

2. phosphoribosyl-ATP pyrophosphatase, EC 3.6.1.31
   H2O + 1-(5-Phosphoribosyl)-ATP => H+ + Diphosphate + 1-(5-Phosphoribosyl)-AMP  (cytosol)
   Genes: 1116051.3.2316_5_4.peg

3. phosphoribosyl-AMP cyclohydrolase, EC 3.5.4.19
   H2O + 1-(5-Phosphoribosyl)-AMP => 1-(5-Phosphoribosyl)-5-[(5-phosphoribosylamino)methylideneamino]imidazole-4-carboxamide  (cytosol)
   Genes: 1116051.3.2316_5_4.peg

4. 1-(5-phosphoribosyl)-5-[(5-phosphoribosylamino)methylideneamino)imidazole-4-carboxamide isomerase, EC 5.3.1.16
   1-(5-Phosphoribosyl)-5-[(5-phosphoribosylamino)methylideneamino]imidazole-4-carboxamide <=> 5-[(5-phospho-1-deoxyribulos-1-ylamino)methylideneamino]-1-(5-phosphoribosyl)imidazole-4-carboxamide  (cytosol)
   Genes: 1116051.3.2314_6.peg

5. Imidazole-glycerol-3-phosphate synthase, EC 2.4.2.-
   L-glutamine + 5-[(5-phospho-1-deoxyribulos-1-ylamino)methylideneamino]-1-(5-phosphoribosyl)imidazole-4-carboxamide => 5-Amino-1-(5-Phospho-D-ribosyl)imidazole-4-carboxamide + D-erythro-1-(Imidazol-4-yl)glycerol 3-phosphate + L-glutamate + H+  (cytosol)
   Genes: 1116051.3.2313_7.peg

6. imidazoleglycerol-phosphate dehydratase, EC 4.2.1.19
   D-erythro-1-(Imidazol-4-yl)glycerol 3-phosphate => H2O + 3-(Imidazol-4-yl)-2-oxopropyl phosphate  (cytosol)
   Genes: 1116051.3.2312_11_8.peg

7. Histidinol-phosphate aminotransferase (EC 2.6.1.9)
   2-Oxoglutarate + L-Histidinol phosphate <=> L-glutamate + 3-(Imidazol-4-yl)-2-oxopropyl phosphate  (cytosol)
   Genes: 1116051.3.2311_9.peg

8. histidinol-phosphatase, EC 3.1.3.15
   H2O + L-Histidinol phosphate => L-Histidinol + phosphate  (cytosol)
   Genes: 1116051.3.2312_11_8.peg

9. histidinol dehydrogenase, EC 1.1.1.23
   H2O + L-Histidinol + 2 NAD+ => 3 H+ + L-histidine + 2 NADH  (cytosol)
   Genes: 1116051.3.2310_15.peg

10. L-histidinol:NAD+ oxidoreductase
   L-Histidinol + NAD+ <=> H+ + L-Histidinal + NADH  (cytosol)
   Genes: ECP02999175_RS14840

11. L-histidinal:NAD+ oxidoreductase
   H2O + L-Histidinal + NAD+ => 2 H+ + L-histidine + NADH  (cytosol)
   Genes: ECP02999175_RS14840

12. iad[c] amidohydrolase, EC 3.5.1.4
   H2O + Indole-3-acetamide => indole-3-acetate + Ammonium  (cytosol)
   Genes: ECP02999175_RS24350

Genes: 1116051.3.2309_1.peg, 1116051.3.2310_15.peg, ECP02999175_RS14840, 1116051.3.2312_11_8.peg, 1116051.3.2311_9.peg, 1116051.3.2313_7.peg, ECP02999175_RS24350, 1116051.3.2316_5_4.peg, 1116051.3.2314_6.peg

Subsystem: Histidine metabolism